One subsystem of KBase model GCF_000565215.1, a genome-scale metabolic model of Spiroplasma sabaudiense Ar-1343: 9 reactions and 2 genes.
The model file names no subsystems; reactions are grouped by the subsystem or pathway that their identifiers have in BiGG, VMH, KEGG or MetaCyc, so a group may be only a fragment of its pathway.

1. GTP 7,8-8,9-dihydrolase (diphosphate-forming), EC 3.5.4.25
   3 H2O + GTP → PPi + Formate + 3 H+ + 2,5-Diamino-6-(5'-phosphoribosylamino)-4-pyrimidineone  (cytosol)
   KEGG R00425

2. 2,5-Diamino-6-hydroxy-4-(5-phosphoribosylamino)-pyrimidine 2-aminohydrolase, EC 3.5.4.26
   H2O + H+ + 2,5-Diamino-6-(5'-phosphoribosylamino)-4-pyrimidineone → NH3 + 5-Amino-6--5-phosphoribosylaminouracil  (cytosol)
   KEGG R03459

3. 5-amino-6-(5-phosphoribitylamino)uracil:NADP+ 1'-oxidoreductase, EC 1.1.1.193
   NADPH + H+ + 5-Amino-6--5-phosphoribosylaminouracil → NADP + 5-Amino-6--5-phosphoribitylaminouracil  (cytosol)
   KEGG R03458

4. pyrimidine phosphatase, EC 3.1.3.-, 3.1.3.104
   H2O + 5-Amino-6--5-phosphoribitylaminouracil → Phosphate + 4--1-D-Ribitylamino-5-aminouracil  (cytosol)
   KEGG R07280

5. 5-amino-6-(D-ribitylamino)uracil butanedionetransferase, EC 2.5.1.78
   4--1-D-Ribitylamino-5-aminouracil + 3-4-dihydroxy-2-butanone4-phosphate → 2 H2O + Phosphate + H+ + 6-7-Dimethyl-8--1-D-ribityllumazine  (cytosol)
   KEGG R04457

6. 6,7-Dimethyl-8-(1-D-ribityl)lumazine:6,7-dimethyl-8-(1-D-ribityl)lumazine 2,3-butanediyltransferase, EC 2.5.1.9
   H+ + 2 6-7-Dimethyl-8--1-D-ribityllumazine → Riboflavin + 4--1-D-Ribitylamino-5-aminouracil  (cytosol)
   KEGG R00066

7. ATP:riboflavin 5'-phosphotransferase, EC 2.7.1.26
   ATP + Riboflavin ⇌ ADP + FMN + H+  (cytosol)
   Genes: SSABA_RS04980 and SSABA_RS02930
   KEGG R00549

8. ATP:FMN adenylyltransferase, EC 2.7.7.2
   ATP + FMN → PPi + FAD  (cytosol)
   Genes: SSABA_RS04980 and SSABA_RS02930
   KEGG R00161

9. D-ribulose 5-phosphate formate-lyase (L-3,4-dihydroxybutan-2-one 4-phosphate-forming), EC 4.1.99.12
   D-Ribulose5-phosphate → Formate + H+ + 3-4-dihydroxy-2-butanone4-phosphate  (cytosol)
   KEGG R07281

Subsystem: Riboflavin metabolism